Carbon fixation in photosynthetic organisms - Alkalihalobacillus sp. AL-G
KEGG pathway alkg00710
Organism: Alkalihalobacillus sp. AL-G (Prokaryotes > Bacteria > Bacilli > Alkalihalobacillus)
Projected from a reference pathway through KEGG orthologs, so not all of it need apply to this organism.
Only part of this genome's gene assignments is listed here.
Class: Metabolism > Energy metabolism

[Reductive pentose phosphate cycle (Calvin cycle) (module M00165, partly present)]
Step 1: CO2 + D-Ribulose 1,5-bisphosphate => 3-Phospho-D-glycerate. Reaction R00024.
Step 2: 3-Phospho-D-glycerate => 3-Phospho-D-glyceroyl phosphate. Reaction R01512.
Step 3: 3-Phospho-D-glyceroyl phosphate => D-Glyceraldehyde 3-phosphate. D-Glyceraldehyde 3-phosphate + Orthophosphate + NAD+ <=> 3-Phospho-D-glyceroyl phosphate + NADH + H+ (R01061, EC 1.2.1.12). Catalysed by glyceraldehyde 3-phosphate dehydrogenase (phosphorylating): gap (MOJ78_18090).
Step 4: D-Glyceraldehyde 3-phosphate <=> Glycerone phosphate (R01015, EC 5.3.1.1). Catalysed by triosephosphate isomerase (TIM): tpiA (MOJ78_18080).
Step 5: D-Glyceraldehyde 3-phosphate + Glycerone phosphate => D-Fructose 1,6-bisphosphate. D-Fructose 1,6-bisphosphate <=> Glycerone phosphate + D-Glyceraldehyde 3-phosphate (R01068, EC 4.1.2.13). Catalysed by fructose-bisphosphate aldolase, class II: fba (MOJ78_19695).
Step 6: D-Fructose 1,6-bisphosphate => D-Fructose 6-phosphate. D-Fructose 1,6-bisphosphate + H2O <=> D-Fructose 6-phosphate + Orthophosphate (R00762, EC 3.1.3.11). Catalysed by fructose-1,6-bisphosphatase II: glpX (MOJ78_17015), glpX (MOJ78_19680).
Step 7: D-Fructose 6-phosphate + D-Glyceraldehyde 3-phosphate <=> D-Erythrose 4-phosphate + D-Xylulose 5-phosphate (R01067, EC 2.2.1.1). Catalysed by transketolase: tkt (MOJ78_10375).
Step 8: D-Erythrose 4-phosphate + Glycerone phosphate => Sedoheptulose 1,7-bisphosphate. Sedoheptulose 1,7-bisphosphate <=> Glycerone phosphate + D-Erythrose 4-phosphate (R01829, EC 4.1.2.13). Catalysed by fructose-bisphosphate aldolase, class II: fba.
Step 9: From the product of step 7: D-Erythrose 4-phosphate + D-Fructose 6-phosphate => Sedoheptulose 7-phosphate + D-Glyceraldehyde 3-phosphate. Sedoheptulose 7-phosphate + D-Glyceraldehyde 3-phosphate <=> D-Erythrose 4-phosphate + D-Fructose 6-phosphate (R08575, EC 2.2.1.2). Catalysed by transaldolase: fsa (MOJ78_19690).
Step 10: From the product of step 8: Sedoheptulose 1,7-bisphosphate => Sedoheptulose 7-phosphate. Reaction R01845.
Step 11: Sedoheptulose 7-phosphate + D-Glyceraldehyde 3-phosphate <=> D-Ribose 5-phosphate + D-Xylulose 5-phosphate (R01641, EC 2.2.1.1). Catalysed by transketolase: tkt.
Step 12: D-Ribose 5-phosphate <=> D-Ribulose 5-phosphate (R01056, EC 5.3.1.6). Catalysed by ribose 5-phosphate isomerase A: rpiA (MOJ78_20430).
Step 13: From the product of step 11: D-Xylulose 5-phosphate => D-Ribulose 5-phosphate. D-Ribulose 5-phosphate <=> D-Xylulose 5-phosphate (R01529, EC 5.1.3.1). Catalysed by ribulose-phosphate 3-epimerase: rpe (MOJ78_09590).
Step 14: D-Ribulose 5-phosphate => D-Ribulose 1,5-bisphosphate. Reaction R01523.

[Further reactions]
Oxaloacetate => (S)-Malate. (S)-Malate + NAD+ <=> Oxaloacetate + NADH + H+ (R00342, EC 1.1.1.37). Catalysed by malate dehydrogenase: mdh (MOJ78_15160).
Oxaloacetate => Phosphoenolpyruvate. ATP + Oxaloacetate <=> ADP + Phosphoenolpyruvate + CO2 (R00341, EC 4.1.1.49). Catalysed by phosphoenolpyruvate carboxykinase (ATP): pckA (MOJ78_15755).
